One subsystem of TBhypo3219_SEED_model (celawson87/reverseEcology), a genome-scale metabolic model of an organism or community that the file does not name: 5 reactions and 3 genes.
The model file names no subsystems; reactions are grouped by the subsystem or pathway that their identifiers have in BiGG, VMH, KEGG or MetaCyc, so a group may be only a fragment of its pathway.

reaction | equation | compartment | EC | gene rule | PMID
Undecaprenyl-diphosphate phosphohydrolase | Bactoprenyl diphosphate + H2O -> H+ + Phosphate + Undecaprenylphosphate | cytosol_0 | 3.6.1.27 | kb|g.261656.CDS.273 | -
UDPMurAc(oyl-L-Ala-D-gamma-Glu-L-Lys-D-Ala-D-Ala):undecaprenyl- | UDP-N-acetylmuramoyl-L-alanyl-D-glutamyl-6-carboxy-L-lysyl-D-alanyl- D-alanine + Undecaprenylphosphate <-> Undecaprenyl-diphospho-N-acetylmuramoyl-L-alanyl-D-glutamyl-meso-2-6-diaminopimeloyl-D-alanyl-D-alanine + UMP | cytosol_0 | 2.7.8.13 | kb|g.261656.CDS.106 | -
UDPMurAc(oyl-L-Ala-D-gamma-Glu-L-Lys-D-Ala-D-Ala):undecaprenyl- | UDPMurAc(oyl-L-Ala-D-gamma-Glu-L-Lys-D-Ala-D-Ala) + Undecaprenylphosphate <-> UMP + MurAc(oyl-L-Ala-D-gamma-Glu-L-Lys-D-Ala-D-Ala)-diphospho- undecaprenol | cytosol_0 | 2.7.8.13 | kb|g.261656.CDS.106 | -
UDP-N-acetylglucosamine-N-acetylmuramyl-(pentapeptide)pyrophosphoryl-undecaprenol N-acetylglucosamine transferase | MurAc(oyl-L-Ala-D-gamma-Glu-L-Lys-D-Ala-D-Ala)-diphospho- undecaprenol + UDP-N-acetylglucosamine <-> UDP + Undecaprenyl-diphospho-N-acetylmuramoyl-(N-acetylglucosamine)-L-alanyl-gamma-D-glutamyl-L-lysyl-D-alanyl-D-alanine | cytosol_0 | 2.4.1.227 | kb|g.261656.CDS.108 | -
UDP-N-acetylglucosamine-N-acetylmuramyl-(pentapeptide)pyrophosphoryl-undecaprenol N-acetylglucosamine transferase | Undecaprenyl-diphospho-N-acetylmuramoyl-L-alanyl-D-glutamyl-meso-2-6-diaminopimeloyl-D-alanyl-D-alanine + UDP-N-acetylglucosamine <-> UDP + Undecaprenyl-diphospho-N-acetylmuramoyl--N-acetylglucosamine-L-ala-D-glu-meso-2-6-diaminopimeloyl-D-ala-D-ala | cytosol_0 | 2.4.1.227 | kb|g.261656.CDS.108 | -

Genes: kb|g.261656.CDS.273, kb|g.261656.CDS.108, kb|g.261656.CDS.106

Subsystem: Peptidoglycan biosynthesis